Microbial metabolism in diverse environments - Labeo rohita (rohu) (part 1 of 2)
KEGG pathway lroh01120
Organism: Labeo rohita (rohu) (Eukaryotes > Animals > Fishes > Cypriniformes)
Genes are placed on KEGG's reference pathway by orthology. The organism may not use every step.
Class: Pathway map

[Pentose phosphate pathway (Pentose phosphate cycle) (module M00004, complete in this genome)]
(1) beta-D-Glucose 6-phosphate <=> D-Glucono-1,5-lactone 6-phosphate. beta-D-Glucose 6-phosphate + NADP+ <=> D-Glucono-1,5-lactone 6-phosphate + NADPH + H+ (R02736, EC 1.1.1.363, 1.1.1.49). Catalysed by glucose-6-phosphate 1-dehydrogenase: g6pd (127154800). Alternatively: beta-D-Glucose 6-phosphate + NAD+ <=> D-Glucono-1,5-lactone 6-phosphate + NADH + H+ (R10907, EC 1.1.1.363). Catalysed by glucose-6-phosphate 1-dehydrogenase: g6pd.
(2) D-Glucono-1,5-lactone 6-phosphate <=> 6-Phospho-D-gluconate. D-Glucono-1,5-lactone 6-phosphate + H2O <=> 6-Phospho-D-gluconate (R02035, EC 3.1.1.31). Catalysed by 6-phosphogluconolactonase: pgls (127163227).
(3) 6-Phospho-D-gluconate <=> D-Ribulose 5-phosphate. 6-Phospho-D-gluconate + NADP+ <=> D-Ribulose 5-phosphate + CO2 + NADPH + H+ (R01528, EC 1.1.1.44). Catalysed by 6-phosphogluconate dehydrogenase: pgd (127155137). Alternatively: 6-Phospho-D-gluconate + NAD+ <=> D-Ribulose 5-phosphate + CO2 + NADH + H+ (R10221, EC 1.1.1.343). Catalysed by 6-phosphogluconate dehydrogenase: pgd.
(4) D-Ribulose 5-phosphate <=> D-Xylulose 5-phosphate (R01529, EC 5.1.3.1). Catalysed by ribulose-phosphate 3-epimerase: rpe (127170442).
(5) From the product of step 3: D-Ribulose 5-phosphate <=> D-Ribose 5-phosphate. D-Ribose 5-phosphate <=> D-Ribulose 5-phosphate (R01056, EC 5.3.1.6). Catalysed by ribose 5-phosphate isomerase A: rpia (127175437).
(6) D-Ribose 5-phosphate + D-Xylulose 5-phosphate <=> Sedoheptulose 7-phosphate + D-Glyceraldehyde 3-phosphate. Sedoheptulose 7-phosphate + D-Glyceraldehyde 3-phosphate <=> D-Ribose 5-phosphate + D-Xylulose 5-phosphate (R01641, EC 2.2.1.1). Catalysed by transketolase: tktb (127154680), tkta (127172764).
(7) Sedoheptulose 7-phosphate + D-Glyceraldehyde 3-phosphate <=> D-Erythrose 4-phosphate + D-Fructose 6-phosphate (R08575, EC 2.2.1.2). Catalysed by transaldolase: taldo1 (127180654).
(8) D-Erythrose 4-phosphate + D-Xylulose 5-phosphate <=> D-Fructose 6-phosphate + D-Glyceraldehyde 3-phosphate. D-Fructose 6-phosphate + D-Glyceraldehyde 3-phosphate <=> D-Erythrose 4-phosphate + D-Xylulose 5-phosphate (R01067, EC 2.2.1.1). Catalysed by transketolase: tktb, tkta.
(9) D-Fructose 6-phosphate <=> alpha-D-Glucose 6-phosphate. alpha-D-Glucose 6-phosphate <=> D-Fructose 6-phosphate (R13199, EC 5.3.1.9). Catalysed by glucose-6-phosphate isomerase: gpia (127156565), gpib (127181154).
(10) alpha-D-Glucose 6-phosphate <=> beta-D-Glucose 6-phosphate (R02739, EC 5.3.1.9). Catalysed by glucose-6-phosphate isomerase: gpia, gpib.

[Reductive pentose phosphate cycle (Calvin cycle) (module M00165, partly present)]
(1) CO2 + D-Ribulose 1,5-bisphosphate <=> 3-Phospho-D-glycerate. Reaction R00024. No gene is listed for this step.
(2) 3-Phospho-D-glycerate <=> 3-Phospho-D-glyceroyl phosphate. ATP + 3-Phospho-D-glycerate <=> ADP + 3-Phospho-D-glyceroyl phosphate (R01512, EC 2.7.2.3). Catalysed by phosphoglycerate kinase: pgk1 (127152565).
(3) 3-Phospho-D-glyceroyl phosphate <=> D-Glyceraldehyde 3-phosphate. D-Glyceraldehyde 3-phosphate + Orthophosphate + NAD+ <=> 3-Phospho-D-glyceroyl phosphate + NADH + H+ (R01061, EC 1.2.1.12). Catalysed by glyceraldehyde 3-phosphate dehydrogenase (phosphorylating): gapdh (127178579).
(4) D-Glyceraldehyde 3-phosphate <=> Glycerone phosphate (R01015, EC 5.3.1.1). Catalysed by triosephosphate isomerase (TIM): tpi1b (127178340), tpi1a (127182410).
(5) D-Glyceraldehyde 3-phosphate + Glycerone phosphate <=> D-Fructose 1,6-bisphosphate. D-Fructose 1,6-bisphosphate <=> Glycerone phosphate + D-Glyceraldehyde 3-phosphate (R01068, EC 4.1.2.13). Catalysed by fructose-bisphosphate aldolase, class I: aldocb (127152368), aldoaa (127162983), aldoab (127174123), aldob (127175941), aldoca (127177183).
(6) D-Fructose 1,6-bisphosphate <=> D-Fructose 6-phosphate. D-Fructose 1,6-bisphosphate + H2O <=> D-Fructose 6-phosphate + Orthophosphate (R00762, EC 3.1.3.11). Catalysed by fructose-1,6-bisphosphatase I: fbp1b (127165178), fbp2 (127166155), fbp1a (127166194).
(7) D-Fructose 6-phosphate + D-Glyceraldehyde 3-phosphate <=> D-Erythrose 4-phosphate + D-Xylulose 5-phosphate. Reaction R01067 (tktb, tkta), as in step 8 of module M00004.
(8) D-Erythrose 4-phosphate + Glycerone phosphate <=> Sedoheptulose 1,7-bisphosphate. Sedoheptulose 1,7-bisphosphate <=> Glycerone phosphate + D-Erythrose 4-phosphate (R01829, EC 4.1.2.13). Catalysed by fructose-bisphosphate aldolase, class I: aldocb, aldoaa, aldoab, aldob, aldoca.
(9) From the product of step 7: D-Erythrose 4-phosphate + D-Fructose 6-phosphate <=> Sedoheptulose 7-phosphate + D-Glyceraldehyde 3-phosphate. Reaction R08575 (taldo1), as in step 7 of module M00004.
(10) From the product of step 8: Sedoheptulose 1,7-bisphosphate <=> Sedoheptulose 7-phosphate. Reaction R01845. No gene is listed for this step.
(11) Sedoheptulose 7-phosphate + D-Glyceraldehyde 3-phosphate <=> D-Ribose 5-phosphate + D-Xylulose 5-phosphate. Reaction R01641 (tktb, tkta), as in step 6 of module M00004.
(12) D-Ribose 5-phosphate <=> D-Ribulose 5-phosphate. Reaction R01056 (rpia), as in step 5 of module M00004.
(13) From the product of step 11: D-Xylulose 5-phosphate <=> D-Ribulose 5-phosphate. Reaction R01529 (rpe), as in step 4 of module M00004.
(14) D-Ribulose 5-phosphate <=> D-Ribulose 1,5-bisphosphate. Reaction R01523. No gene is listed for this step.

[Further reactions]
* Acetyl-CoA <=> Malonyl-CoA. ATP + Acetyl-CoA + HCO3- <=> ADP + Orthophosphate + Malonyl-CoA (R00742, EC 6.4.1.2). Catalysed by acetyl-CoA carboxylase / biotin carboxylase 2: acacb (127165045); acetyl-CoA carboxylase / biotin carboxylase 1: acaca (127164887).
* 3-Hydroxypropionyl-CoA <=> Propenoyl-CoA. 3-Hydroxypropionyl-CoA <=> Propenoyl-CoA + H2O (R03045, EC 4.2.1.17). Catalysed by enoyl-CoA hydratase: echs1 (127175633); enoyl-CoA hydratase / 3-hydroxyacyl-CoA dehydrogenase / 3,2-trans-enoyl-CoA isomerase: ehhadh (127171390); enoyl-CoA hydratase / long-chain 3-hydroxyacyl-CoA dehydrogenase: hadhab (127179432), hadhaa (127182941).
* Propanoyl-CoA <=> (S)-Methylmalonyl-CoA. ATP + Propanoyl-CoA + HCO3- <=> ADP + Orthophosphate + (S)-Methylmalonyl-CoA (R01859, EC 6.4.1.3). Catalysed by propionyl-CoA carboxylase alpha subunit: pcca (127166506); propionyl-CoA carboxylase beta subunit: pccb (127178162).
* (S)-Methylmalonyl-CoA <=> (R)-Methylmalonyl-CoA. (R)-Methylmalonyl-CoA <=> (S)-Methylmalonyl-CoA (R02765, EC 5.1.99.1). Catalysed by methylmalonyl-CoA/ethylmalonyl-CoA epimerase: mcee (127168705).
* (R)-Methylmalonyl-CoA <=> Succinyl-CoA (R00833, EC 5.4.99.2). Catalysed by methylmalonyl-CoA mutase: mmut (127183044).
* Succinate <=> Fumarate. Quinone + Succinate <=> Hydroquinone + Fumarate (R02164, EC 1.3.5.1). Catalysed by succinate dehydrogenase (ubiquinone) flavoprotein subunit: sdha (127182009); succinate dehydrogenase (ubiquinone) iron-sulfur subunit: 127154834, sdhb (127157364); succinate dehydrogenase (ubiquinone) cytochrome b560 subunit: sdhc (127177351); succinate dehydrogenase (ubiquinone) membrane anchor subunit: sdhda (127164874), sdhdb (127176854).
* Fumarate <=> (S)-Malate. (S)-Malate <=> Fumarate + H2O (R01082, EC 4.2.1.2). Catalysed by fumarate hydratase, class II: fh (127174464).
* Crotonoyl-CoA <=> (S)-3-Hydroxybutanoyl-CoA. (S)-3-Hydroxybutanoyl-CoA <=> Crotonoyl-CoA + H2O (R03026, EC 4.2.1.17). Catalysed by enoyl-CoA hydratase: echs1; enoyl-CoA hydratase / 3-hydroxyacyl-CoA dehydrogenase / 3,2-trans-enoyl-CoA isomerase: ehhadh; enoyl-CoA hydratase / long-chain 3-hydroxyacyl-CoA dehydrogenase: hadhab, hadhaa.
* (S)-3-Hydroxybutanoyl-CoA <=> Acetoacetyl-CoA. (S)-3-Hydroxybutanoyl-CoA + NAD+ <=> Acetoacetyl-CoA + NADH + H+ (R01975, EC 1.1.1.35). Catalysed by 3-hydroxyacyl-CoA dehydrogenase: hadh (127171473); enoyl-CoA hydratase / 3-hydroxyacyl-CoA dehydrogenase / 3,2-trans-enoyl-CoA isomerase: ehhadh.
* Acetoacetyl-CoA <=> Acetyl-CoA. 2 Acetyl-CoA <=> CoA + Acetoacetyl-CoA (R00238, EC 2.3.1.9). Catalysed by acetyl-CoA C-acetyltransferase: acat1 (127172456), acat2 (127183449).
* Pyruvate <=> Oxaloacetate. ATP + Pyruvate + HCO3- <=> ADP + Orthophosphate + Oxaloacetate (R00344, EC 6.4.1.1). Catalysed by pyruvate carboxylase: pcxa (127153078), pcxb (127168095).
* Oxaloacetate <=> (S)-Malate. (S)-Malate + NAD+ <=> Oxaloacetate + NADH + H+ (R00342, EC 1.1.1.37). Catalysed by malate dehydrogenase: mdh1aa (127167928), mdh1ab (127180245); malate dehydrogenase: mdh2 (127172313).
* 2-Oxoglutarate <=> Isocitrate. Isocitrate + NADP+ <=> 2-Oxoglutarate + CO2 + NADPH + H+ (R00267, EC 1.1.1.42). Catalysed by isocitrate dehydrogenase: idh1 (127171102), idh2 (127180365).
* Isocitrate <=> cis-Aconitate. Isocitrate <=> cis-Aconitate + H2O (R01900, EC 4.2.1.3). Catalysed by aconitate hydratase: aco1 (127169012), aco2 (127174022).
* cis-Aconitate <=> Citrate. Citrate <=> cis-Aconitate + H2O (R01325, EC 4.2.1.3). Catalysed by aconitate hydratase: aco1, aco2.
* Citrate <=> Acetyl-CoA. ATP + Citrate + CoA <=> ADP + Orthophosphate + Acetyl-CoA + Oxaloacetate (R00352, EC 2.3.3.8). Catalysed by ATP citrate (pro-S)-lyase: aclya (127163108), aclyb (127174118).
* (2S)-Ethylmalonyl-CoA <=> (2R)-Ethylmalonyl-CoA (R09979, EC 5.1.99.1). Catalysed by methylmalonyl-CoA/ethylmalonyl-CoA epimerase: mcee.
* Oxaloacetate + Acetyl-CoA <=> Citrate. Citrate + CoA <=> Acetyl-CoA + H2O + Oxaloacetate (R00351, EC 2.3.3.1). Catalysed by citrate synthase: cs (127154782).
* Isocitrate <=> Oxalosuccinate. Isocitrate + NADP+ <=> Oxalosuccinate + NADPH + H+ (R01899, EC 1.1.1.42). Catalysed by isocitrate dehydrogenase: idh1, idh2.
* Oxalosuccinate <=> 2-Oxoglutarate. Oxalosuccinate <=> 2-Oxoglutarate + CO2 (R00268, EC 1.1.1.42). Catalysed by isocitrate dehydrogenase: idh1, idh2.
* 2-Oxoglutarate <=> L-Glutamate. L-Glutamate + NADP+ + H2O <=> 2-Oxoglutarate + Ammonia + NADPH + H+ (R00248, EC 1.4.1.3). Catalysed by glutamate dehydrogenase (NAD(P)+): glud1b (127173874), glud1a (127175283).
* Glutaryl-CoA <=> Crotonoyl-CoA. Glutaryl-CoA + Electron-transferring flavoprotein <=> Crotonoyl-CoA + Reduced electron-transferring flavoprotein + CO2 (R02488, EC 1.3.8.6). Catalysed by glutaryl-CoA dehydrogenase: gcdhb (127162959), gcdha (127166938).
* L-2-Aminoadipate <=> 2-Oxoadipate. L-2-Aminoadipate + 2-Oxoglutarate <=> 2-Oxoadipate + L-Glutamate (R01939, EC 2.6.1.39). Catalysed by kynurenine/2-aminoadipate aminotransferase: aadat (127168729).
* Glycine <=> L-Serine. 5,10-Methylenetetrahydrofolate + Glycine + H2O <=> Tetrahydrofolate + L-Serine (R00945, EC 2.1.2.1). Catalysed by glycine hydroxymethyltransferase: shmt1 (127163355), shmt2 (127166918).
* L-Serine <=> Hydroxypyruvate. L-Serine + Glyoxylate <=> Hydroxypyruvate + Glycine (R00588, EC 2.6.1.45). Catalysed by alanine-glyoxylate transaminase / serine-glyoxylate transaminase / serine-pyruvate transaminase: agxta (127166415), agxtb (127179462).
* Hydroxypyruvate <=> D-Glycerate. D-Glycerate + NAD+ <=> Hydroxypyruvate + NADH + H+ (R01388, EC 1.1.1.81). Catalysed by glyoxylate/hydroxypyruvate reductase: grhprb (127164462), grhpra (127176094).
* D-Glycerate <=> 2-Phospho-D-glycerate. D-Glycerate + ATP <=> 2-Phospho-D-glycerate + ADP (R08572, EC 2.7.1.165). Catalysed by glycerate 2-kinase: glyctk (127167216).
* 2-Phospho-D-glycerate <=> Phosphoenolpyruvate. 2-Phospho-D-glycerate <=> Phosphoenolpyruvate + H2O (R00658, EC 4.2.1.11). Catalysed by enolase 1/2/3: eno1a (127155248), eno3 (127162267), eno1b (127167178), eno2 (127181883).
* 5-Carboxy-2-pentenoyl-CoA <=> (3S)-3-Hydroxyadipyl-CoA. 5-Carboxy-2-pentenoyl-CoA + H2O <=> (3S)-3-Hydroxyadipyl-CoA (R06942, EC 4.2.1.17). Catalysed by enoyl-CoA hydratase: echs1; enoyl-CoA hydratase / 3-hydroxyacyl-CoA dehydrogenase / 3,2-trans-enoyl-CoA isomerase: ehhadh; enoyl-CoA hydratase / long-chain 3-hydroxyacyl-CoA dehydrogenase: hadhab, hadhaa.
* (3S)-3-Hydroxyadipyl-CoA <=> 3-Oxoadipyl-CoA. (3S)-3-Hydroxyadipyl-CoA + NAD+ <=> 3-Oxoadipyl-CoA + NADH + H+ (R06941, EC 1.1.1.35). Catalysed by 3-hydroxyacyl-CoA dehydrogenase: hadh; enoyl-CoA hydratase / 3-hydroxyacyl-CoA dehydrogenase / 3,2-trans-enoyl-CoA isomerase: ehhadh.
* Oxaloacetate <=> L-Aspartate. L-Aspartate + 2-Oxoglutarate <=> Oxaloacetate + L-Glutamate (R00355, EC 2.6.1.1). Catalysed by aspartate aminotransferase, cytoplasmic: got1l1 (127169120), got1 (127175339); aspartate aminotransferase, mitochondrial: got2b (127168422), got2a (127180886).
* Pyruvate <=> L-Alanine. L-Alanine + 2-Oxoglutarate <=> Pyruvate + L-Glutamate (R00258, EC 2.6.1.2). Catalysed by alanine transaminase: gpt2 (127168410), 127173342, 127173363, si:ch211-217a12.1 (127174098), gpt (127175357), gptl (127182877).
* Acetate <=> Acetyl-CoA. ATP + Acetate + CoA <=> AMP + Diphosphate + Acetyl-CoA (R00235, EC 6.2.1.1). Catalysed by acetyl-CoA synthetase: acss2 (127154745), acss2l (127178958), acss1 (127179538).
* Formate + Tetrahydrofolate <=> 10-Formyltetrahydrofolate. Tetrahydrofolate + Formate + ATP <=> ADP + Orthophosphate + 10-Formyltetrahydrofolate (R00943, EC 6.3.4.3). Catalysed by methylenetetrahydrofolate dehydrogenase (NADP+) / methenyltetrahydrofolate cyclohydrolase / formyltetrahydrofolate synthetase: mthfd1b (127179870), mthfd1a (127183287).
* 10-Formyltetrahydrofolate <=> 5,10-Methenyltetrahydrofolate. 5,10-Methenyltetrahydrofolate + H2O <=> 10-Formyltetrahydrofolate + H+ (R01655, EC 3.5.4.9). Catalysed by methylenetetrahydrofolate dehydrogenase (NADP+) / methenyltetrahydrofolate cyclohydrolase / formyltetrahydrofolate synthetase: mthfd1b, mthfd1a.
* 5,10-Methenyltetrahydrofolate <=> 5,10-Methylenetetrahydrofolate. 5,10-Methylenetetrahydrofolate + NADP+ <=> 5,10-Methenyltetrahydrofolate + NADPH (R01220, EC 1.5.1.5). Catalysed by methylenetetrahydrofolate dehydrogenase (NADP+) / methenyltetrahydrofolate cyclohydrolase / formyltetrahydrofolate synthetase: mthfd1b, mthfd1a.
* (2R)-3-Sulfolactate <=> 3-Sulfopyruvate. (2R)-3-Sulfolactate + NAD+ <=> 3-Sulfopyruvate + NADH + H+ (R07136, EC 1.1.1.37). Catalysed by malate dehydrogenase: mdh1aa, mdh1ab; malate dehydrogenase: mdh2.
* 3-Oxopropanoate <=> Acetyl-CoA. 3-Oxopropanoate + CoA + NAD+ <=> Acetyl-CoA + CO2 + NADH + H+ (R00705, EC 1.2.1.18, 1.2.1.27). Catalysed by malonate-semialdehyde dehydrogenase (acetylating) / methylmalonate-semialdehyde dehydrogenase: aldh6a1 (127179362).
* 3-Oxopropanoate <=> Acetyl-CoA. 3-Oxopropanoate + CoA + NADP+ <=> Acetyl-CoA + CO2 + NADPH + H+ (R00706, EC 1.2.1.18). Catalysed by malonate-semialdehyde dehydrogenase (acetylating) / methylmalonate-semialdehyde dehydrogenase: aldh6a1.
* Glycerone <=> Glycerone phosphate. ATP + Glycerone <=> ADP + Glycerone phosphate (R01011, EC 2.7.1.29). Catalysed by triose/dihydroxyacetone kinase / FAD-AMP lyase (cyclizing): tkfc (127169024).
* D-Fructose 6-phosphate <=> D-Fructose 1,6-bisphosphate. ATP + D-Fructose 6-phosphate <=> ADP + D-Fructose 1,6-bisphosphate (R00756, EC 2.7.1.11). Catalysed by 6-phosphofructokinase 1: pfkma (127155069), pfkpa (127155824), pfkmb (127167224), pfkla (127171138), pfklb (127173032), pfkpb (127179517).
* (S)-Malate <=> Pyruvate + CO2. (S)-Malate + NADP+ <=> Pyruvate + CO2 + NADPH + H+ (R00216, EC 1.1.1.40). Catalysed by malate dehydrogenase (oxaloacetate-decarboxylating)(NADP+): me3 (127171298), me1 (127178489).
* Sulfate <=> Adenylyl sulfate. ATP + Sulfate <=> Diphosphate + Adenylyl sulfate (R00529, EC 2.7.7.4). Catalysed by 3'-phosphoadenosine 5'-phosphosulfate synthase: papss1 (127170093), papss2b (127174133), papss2a (127179722).
* Adenylyl sulfate <=> 3'-Phosphoadenylyl sulfate. ATP + Adenylyl sulfate <=> ADP + 3'-Phosphoadenylyl sulfate (R00509, EC 2.7.1.25). Catalysed by 3'-phosphoadenosine 5'-phosphosulfate synthase: papss1, papss2b, papss2a.
* Acetaldehyde <=> Acetate. Acetaldehyde + NAD+ + H2O <=> Acetate + NADH + H+ (R00710, EC 1.2.1.3). Catalysed by aldehyde dehydrogenase (NAD+): aldh3a2b (127152989), aldh16a1 (127156516), 127165093, aldh3a2a (127177291), aldh3a1 (127177292); aldehyde dehydrogenase family 9 member A1: aldh9a1a.1 (127169692), aldh9a1b (127180362); aldehyde dehydrogenase family 7 member A1: aldh7a1 (127162567).
* Acetaldehyde <=> Acetate. Acetaldehyde + NADP+ + H2O <=> Acetate + NADPH + H+ (R00711, EC 1.2.1.5). Catalysed by aldehyde dehydrogenase (NAD(P)+): aldh3b1 (127155477).
* Ethylene oxide <=> Ethylene glycol. Ethylene oxide + H2O <=> Ethylene glycol (R05842, EC 3.3.2.10). Catalysed by soluble epoxide hydrolase / lipid-phosphate phosphatase: ephx2 (127179837).
* Glycolate <=> Glyoxylate. Glycolate + NADP+ <=> Glyoxylate + NADPH + H+ (R00465, EC 1.1.1.79). Catalysed by glyoxylate/hydroxypyruvate reductase: grhprb, grhpra.
* Glycolate <=> Glyoxylate. Glycolate + Oxygen <=> Glyoxylate + Hydrogen peroxide (R00475, EC 1.1.3.15). Catalysed by (S)-2-hydroxy-acid oxidase: hao2 (127170901), hao1 (127180052).
* Succinate <=> Succinyl-CoA. ITP + Succinate + CoA <=> IDP + Orthophosphate + Succinyl-CoA (R00727, EC 6.2.1.4). Catalysed by succinyl-CoA synthetase alpha subunit: suclg1 (127163848); succinyl-CoA synthetase beta subunit: sucla2 (127166516), suclg2 (127173035).
* Fumarate + Acetoacetate <=> 4-Fumarylacetoacetate. Acetoacetate + Fumarate <=> 4-Fumarylacetoacetate + H2O (R01364, EC 3.7.1.2). Catalysed by fumarylacetoacetase: fah (127167975).
* Pyruvate <=> Phosphoenolpyruvate. ATP + Pyruvate <=> ADP + Phosphoenolpyruvate (R00200, EC 2.7.1.40). Catalysed by pyruvate kinase: pkmb (127156931), pklr (127178179), pkma (127180478).
* Pyruvate <=> Acetyl-CoA. Pyruvate + CoA + NAD+ <=> Acetyl-CoA + CO2 + NADH + H+ (R00209, EC 1.2.1.104). Catalysed by pyruvate dehydrogenase E1 component subunit alpha: pdha1b (127155429), pdha1a (127165557); pyruvate dehydrogenase E1 component subunit beta: pdhb (127154006); dihydrolipoyl dehydrogenase: dldh (127156780); pyruvate dehydrogenase E2 component (dihydrolipoyllysine-residue acetyltransferase): dlat (127152660).
* Succinate semialdehyde <=> Succinate. Succinate semialdehyde + NAD+ + H2O <=> Succinate + NADH + H+ (R00713, EC 1.2.1.24). Catalysed by succinate-semialdehyde dehydrogenase: aldh5a1 (127177908).
* Oxaloacetate <=> Phosphoenolpyruvate. GTP + Oxaloacetate <=> GDP + Phosphoenolpyruvate + CO2 (R00431, EC 4.1.1.32). Catalysed by phosphoenolpyruvate carboxykinase (GTP): pck2 (127155629), pck1 (127166854).
* Oxaloacetate <=> Phosphoenolpyruvate. ITP + Oxaloacetate <=> IDP + Phosphoenolpyruvate + CO2 (R00726, EC 4.1.1.32). Catalysed by phosphoenolpyruvate carboxykinase (GTP): pck2, pck1.
* L-Glutamate <=> 2-Oxoglutarate. L-Glutamate + NAD+ + H2O <=> 2-Oxoglutarate + Ammonia + NADH + H+ (R00243, EC 1.4.1.3). Catalysed by glutamate dehydrogenase (NAD(P)+): glud1b, glud1a.
